E. coli iJR904 (bioasp/meneco-pp): Exchange and demand reactions
Organism: an organism or community that the file does not name
94 reactions.

Boundary reactions, cytosol, leaves the system: P-Cresol; Aminoacetaldehyde; (2R,4S)-2-methyl-2,3,3,4-tetrahydroxytetrahydrofuran; Oxamate.
Boundary reactions, extraorganism, both ways: (R)-Propane-1,2-diol; (S)-Propane-1,2-diol; 2',3'-Cyclic AMP; 2',3'-Cyclic CMP; 2,3-diaminopropionate; Meso-2,6-Diaminoheptanedioate; 3,4-Dihydroxyphenylacetaldehyde; 3 AMP C10H12N5O7P; 3 CMP C9H12N3O8P; Guanosine 3 phosphate C10H12N5O8P; 3-hydroxycinnamic acid; 5-Methylthio-D-ribose; L-alanine-D-glutamate-meso-2,6-diaminoheptanedioate; N-Acetyl-D-glucosamine 1-phosphate; Silver; ala-D; ala-L; all-D; N-Acetyl-D-glucosamine(anhydrous)N-Acetylmuramic acid; arab-L; ascb-L; asp-L; Chloramphenicol; Core oligosaccharide lipid A diphosphate; Coprogen; cys-D; cys-L; dad-2; Decanoate (n-C10:0); Doxorubicin; DUMP C9H11N2O8P; (enterobacterial common antigen)x4 core oligosaccharide lipid A; Phosphoethanolamine KDO(2)-lipid (A); Fe(III)dicitrate; fe3hox-un; Fe-enterobactin; feoxam-un; Fusidic acid; Sn-Glycero-3-phosphocholine; Glycerophosphoserine; galct-D; galctn-D; D-Glucosamine 6-phosphate; GDP C10H12N5O11P2; D-Glucuronate 1-phosphate; gln-L; D-Glyceraldehyde; Hepta-acylated core oligosaccharide lipid A (E. coli); Hepta-acylated KDO(2)-lipid (A); his-L; hom-L; idon-L; IMP C10H11N4O8P; lac-D; lac-L; leu-L; Cold adapted KDO(2)-lipid (A); Lipoate; mal-D; mal-L; 2(alpha-D-Mannosyl)-D-glycerate; met-D; met-L; metsox-R-L; metsox-S-L; Minocycline; S-Methyl-L-methionine; Novobiocin; (O16 antigen)x4 core oligosaccharide lipid A; Octanoate (n-C8:0); Phenylacetaldehyde; pro-L; L-Prolinylglycine; Psicoselysine; pser-L; Rifampin; sbt-D; ser-D; ser-L; tartr-L; trp-L; Tetradecenoate (n-C14:1); Tetracycline; tyr-L; Phosphotyrosine; UDP-N-acetyl-D-galactosamine; UDP-D-glucuronate; UMP C9H11N2O9P; val-L; Xanthosine 5'-phosphate.